One subsystem of Automatically generated model for Zebrafish-Muscle-dko - Zebrafish-Muscle-dko (SimonLammmm/ad-pd-retinoid), a genome-scale metabolic model of an organism or community that the file does not name: 14 reactions.
The model file names no subsystems; reactions are grouped by the subsystem or pathway that their identifiers have in BiGG, VMH, KEGG or MetaCyc, so a group may be only a fragment of its pathway.

reaction | equation | compartment | EC | gene rule | PMID
L-aspartate 1-carboxy-lyase (beta-alanine-forming) [plasma membrane] | L-Aspartate → CO2 + Beta-Alanine | cytoplasm | 4.1.1.15 | - | -
ATP:riboflavin 5'-phosphotransferase [cytosol] | ATP + Riboflavin → ADP + FMN | cytoplasm | 2.7.1.26 | - | -
5,6,7,8-tetrahydrofolate:NADP+ oxidoreductase [cytosol] | NADP+ + 5,6,7,8-Tetrahydrofolate ⇌ NADPH + H+ + 7,8-Dihydrofolate | cytoplasm | 1.5.1.3 | - | -
ATP:N-ribosylnicotinamide 5'-phosphotransferase [cytosol] | ATP + N Ribosylnicotinamide C11H15N2O5 → ADP + NMN | cytoplasm | 2.7.1.22 | - | -
isopentenyl-diphosphate D-isomerase [cytosol] | Isopentenyl diphosphate ⇌ Dimethylallyl diphosphate | cytoplasm | 5.3.3.2 | - | -
Dimethylallyl-diphosphate:isopentenyl-diphosphate dimethylallyltranstransferase [cytosol] | Isopentenyl diphosphate + Dimethylallyl diphosphate → Diphosphate + Geranyl diphosphate | cytoplasm | 2.5.1.1 | - | -
Geranyl-diphosphate:isopentenyl-diphosphate geranyltrans-transferase [cytosol] | Isopentenyl diphosphate [cytoplasm] + Geranyl diphosphate [cytoplasm] → Diphosphate [cytoplasm] + Farnesyl diphosphate [membrane] | several | 2.5.1.10 | - | -
NAD nucleosidase [cytosol] | H2O + NAD+ → H+ + Nicotinamide + ADPribose | cytoplasm | 3.2.2.5, 3.2.2.6, 3.5.1.- | - | -
pyridoxal-5'-phosphate phosphohydrolase [plasma membrane] | H2O + Pyridoxal 5'-phosphate → Phosphate + Pyridoxal | cytoplasm | 3.1.3.74 | - | -
ATP:pyridoxal 5'-phosphotransferase [cytosol] | ATP + Pyridoxal → ADP + Pyridoxal 5'-phosphate + H+ | cytoplasm | 2.7.1.35 | - | -
ATP:pyridoxine 5'-phosphotransferase [cytosol] | ATP + Pyridoxine → ADP + Pyridoxine 5'-phosphate | cytoplasm | 2.7.1.35 | - | -
pyridoxine-5'-phosphate phosphohydrolase [plasma membrane] | H2O + Pyridoxine 5'-phosphate → Phosphate + Pyridoxine | cytoplasm | 3.1.3.74 | - | -
ATP:pyridoxal 5'-phosphotransferase [cytosol] | ATP + Pyridoxamine → ADP + Pyridoxamine 5'-phosphate | cytoplasm | 2.7.1.35 | - | -
pyridoxamine-5'-phosphate phosphohydrolase [plasma membrane] | H2O + Pyridoxamine 5'-phosphate ⇌ Phosphate + Pyridoxamine | cytoplasm | 3.1.3.74 | - | -

Subsystem: Cofactor and Prosthetic Group Biosynthesis